AGORA2 Helicobacter pylori HP116Bi: Thiamine metabolism
Organism: Helicobacter pylori HP116Bi
7 reactions and 10 genes.
Reactions are grouped by the subsystem they have in other AGORA2 strains.

- 4-Methyl-5-(2-hydroxyethyl)-thiazole + ATP => 4-Methyl-5-(2-phosphoethyl)-thiazole + ADP + H+ in the cytoplasm. hydroxyethylthiazole kinase (EC 2.7.1.50), encoded by WP_001981262.1 or HMPREF1437_RS05925.
- 2-Methyl-4-amino-5-hydroxymethylpyrimidine diphosphate + 4-Methyl-5-(2-phosphoethyl)-thiazole + H+ => Diphosphate + Thiamin monophosphate in the cytoplasm. thiamine-phosphate diphosphorylase (EC 2.5.1.3), encoded by HMPREF1437_RS05935.
- 2-Methyl-4-amino-5-hydroxymethylpyrimidine diphosphate + 4-Methyl-5-[2-(phosphonooxy)ethyl]-1,3-thiazole-2-carboxylate + 2 H+ <=> CO2 + Diphosphate + Thiamin monophosphate in the cytoplasm. Thiamine-phosphate diphosphorylase, encoded by 1159065.3.327_5.peg.
- 4-Amino-5-hydroxymethyl-2-methylpyrimidine + ATP => 4-Amino-2-methyl-5-phosphomethylpyrimidine + ADP + H+ in the cytoplasm. hydroxymethylpyrimidine kinase (ATP) (EC 2.7.1.49), encoded by HMPREF1437_RS05930.
- 4-Amino-2-methyl-5-phosphomethylpyrimidine + ATP => 2-Methyl-4-amino-5-hydroxymethylpyrimidine diphosphate + ADP in the cytoplasm. phosphomethylpyrimidine kinase (EC 2.7.4.7), encoded by 1159065.3.326_18.peg.
- ATP + L-cysteine + 1-deoxy-D-xylulose 5-phosphate + L-tyrosine => 4-Hydroxy-benzyl alcohol + 4-Methyl-5-(2-phosphoethyl)-thiazole + L-alanine + AMP + CO2 + H2O + H+ + Diphosphate in the cytoplasm. thiazole phosphate synthesis, encoded by unknown gene and HMPREF1437_RS06085 and unknown gene and (HMPREF1437_RS08110 or HMPREF1437_RS06980) and unknown genes.
- ATP + Thiamin => AMP + H+ + Thiamine diphosphate in the cytoplasm. Thiamin Pyrophosphokinase (Ec 2.7.6.2), encoded by HMPREF1437_RS08775.